Model specific in Yarrowia lipolytica
Subsystem of Genome-scale model of Yarrowia lipolytica W29 (yhong075-sketch/iyali26_gem), a genome-scale metabolic model of Yarrowia lipolytica. It holds 16 reactions.

reaction | equation | compartment | EC | gene rule | PMID
R1371: lipid pseudoreaction | 5.6e-05 14-demethyllanosterol + 0.000125 ergosta-5,7,22,24(28)-tetraen-3beta-ol + 1.5e-05 zymosterol + 9.6e-05 episterol + 0.000114 fecosterol + 3.2e-05 lanosterol + 0.0056 ergosterol + 0.000417 complex sphingolipid + 0.001583 1-phosphatidyl-1D-myo-inositol + 0.000812 ergosterol ester + 0.000206 fatty acid + 0.00039 phosphatidyl-L-serine + 0.00288 phosphatidylcholine + 0.000697 phosphatidylethanolamine + 0.000781 triglyceride => lipid | cytoplasm | - | - | - Closed in the default model.
R1372: yeast 5 biomass pseudoreaction | 0.00180976 H2O + 8.179e-06 L-glutamate + 1.52593e-06 L-methionine + 1.55645e-06 AMP + 1.09562e-07 dAMP + 1.55645e-06 GMP + 1.52593e-06 CMP + 1.08952e-05 L-alanine + 8.179e-06 L-glutamine + 0.00180976 ATP + 2.04475e-06 UMP + 5.24921e-06 L-aspartate + 9.91857e-06 L-glycine + 7.14137e-07 trehalose + 4.15054e-06 L-arginine + 5.24921e-06 L-asparagine + 7.75174e-06 L-serine + 1.30925e-06 L-cysteine + 7.41604e-08 dCMP + 7.41604e-08 dGMP + 1.09562e-07 dTMP + 1.58392e-05 glycogen + 2.2889e-06 L-histidine + 5.24921e-06 L-isoleucine + 3.93691e-06 L-proline + 6.01218e-06 L-threonine + 8.54523e-07 L-tryptophan + 7.62967e-06 L-leucine + 7.29396e-06 L-lysine + 3.47913e-06 L-phenylalanine + 2.74668e-08 riboflavin + 6.10373e-07 sulphate + 2.94505e-06 L-tyrosine + 7.8433e-06 L-valine + 3.47913e-05 (1-3)-beta-D-glucan + 2.50558e-05 mannan + 3.05187e-05 lipid => 0.00179145 H+_p+1 + 0.00180976 phosphate + 0.00180976 ADP + 3.05187e-05 biomass | cytoplasm | - | - | -
R1387: yeast 6 biomass pseudoreaction | 1.1348 (1-6)-beta-D-glucan [endosome] + 59.276 H2O [cytoplasm] + 0.046 AMP [cytoplasm] + 0.0036 dAMP [cytoplasm] + 0.046 GMP [cytoplasm] + 0.0447 CMP [cytoplasm] + 59.276 ATP [cytoplasm] + 0.0599 UMP [cytoplasm] + 0.4588 Ala-tRNA(Ala) [cytoplasm] + 0.0234 trehalose [cytoplasm] + 0.1607 Arg-tRNA(Arg) [cytoplasm] + 0.1017 Asn-tRNA(Asn) [cytoplasm] + 0.2975 Asp-tRNA(Asp) [cytoplasm] + 0.0066 Cys-tRNA(Cys) [cytoplasm] + 0.0024 dCMP [cytoplasm] + 0.0024 dGMP [cytoplasm] + 0.0036 dTMP [cytoplasm] + 0.5185 glycogen [cytoplasm] + 0.1054 Gln-tRNA(Gln) [cytoplasm] + 0.3018 Glu-tRNA(Glu) [cytoplasm] + 0.2904 Gly-tRNA(Gly) [cytoplasm] + 0.0663 His-tRNA(His) [cytoplasm] + 0.1927 Ile-tRNA(Ile) [cytoplasm] + 0.2964 Leu-tRNA(Leu) [cytoplasm] + 0.2862 Lys-tRNA(Lys) [cytoplasm] + 0.0507 Met-tRNA(Met) [cytoplasm] + 0.1339 Phe-tRNA(Phe) [cytoplasm] + 0.1647 Pro-tRNA(Pro) [cytoplasm] + 0.00099 riboflavin [cytoplasm] + 0.1854 Ser-tRNA(Ser) [cytoplasm] + 0.02 sulphate [cytoplasm] + 0.1914 Thr-tRNA(Thr) [cytoplasm] + 0.0284 Trp-tRNA(Trp) [cytoplasm] + 0.102 Tyr-tRNA(Tyr) [cytoplasm] + 0.2646 Val-tRNA(Val) [cytoplasm] + 1.1348 (1-3)-beta-D-glucan [cytoplasm] + 0.8079 mannan [cytoplasm] + lipid [cytoplasm] => 59.305 H+_p+1 [cytoplasm] + 58.7 phosphate [cytoplasm] + 59.276 ADP [cytoplasm] + 0.4588 tRNA(Ala) [cytoplasm] + 0.1607 tRNA(Arg) [cytoplasm] + 0.1017 tRNA(Asn) [cytoplasm] + 0.2975 tRNA(Asp) [cytoplasm] + 0.0066 tRNA(Cys) [cytoplasm] + 0.1054 tRNA(Gln) [cytoplasm] + 0.3018 tRNA(Glu) [cytoplasm] + 0.2904 tRNA(Gly) [cytoplasm] + 0.0663 tRNA(His) [cytoplasm] + 0.1927 tRNA(Ile) [cytoplasm] + 0.2964 tRNA(Leu) [cytoplasm] + 0.2862 tRNA(Lys) [cytoplasm] + 0.0507 tRNA(Met) [cytoplasm] + 0.1339 tRNA(Phe) [cytoplasm] + 0.1647 tRNA(Pro) [cytoplasm] + 0.1854 tRNA(Ser) [cytoplasm] + 0.1914 tRNA(Thr) [cytoplasm] + 0.0284 tRNA(Trp) [cytoplasm] + 0.102 tRNA(Tyr) [cytoplasm] + 0.2646 tRNA(Val) [cytoplasm] + biomass [cytoplasm] | several | - | - | - Closed in the default model.
xAMINOACID: Amino acid composition | 0.316 L-glutamate + 0.148 L-methionine + 0.388 L-alanine + 0.316 L-glutamine + 0.259 L-aspartate + 0.283 L-glycine + 0.229 L-arginine + 0.259 L-asparagine + 0.269 L-serine + 0.047 L-cysteine + 0.148 L-histidine + 0.21 L-isoleucine + 0.225 L-proline + 0.292 L-threonine + 0.047 L-tryptophan + 0.421 L-leucine + 0.334 L-lysine + 0.229 L-phenylalanine + 0.148 L-tyrosine + 0.292 L-valine => protein | cytoplasm | - | - | -
xBIOMASS | 86.7881 H2O + 0.0757 AMP + 0.0383 dAMP + 0.093 GMP + 0.0578 CMP + 86.7881 ATP + 0.0623 UMP + 0.0032 trehalose + 0.4068 chitin + 0.0377 dCMP + 0.0377 dGMP + 0.0383 dTMP + 0.4415 (1-3)-beta-D-glucan + 0.1104 mannan + protein + lipids => 86.7881 H+_p+1 + 86.7881 phosphate + 86.7881 ADP + biomass | cytoplasm | - | - | -
xMAINTENANCE: Non-growth associated maintenance (NGAM) | ATP + H2O => phosphate + ADP | cytoplasm | - | - | -
xPOOL_AC_EM: Acyl-CoAs pool | 0.472255 oleoyl-CoA + 0.002751 lauroyl-CoA + 0.001834 myristoyl-CoA + 0.17423 palmitoyl-CoA + 0.038514 stearoyl-CoA + 0.182483 linoleoyl-CoA + 0.078933 palmitoleoyl-CoA <=> 0.951 acyl-CoA | endosomal membrane | - | - | -
xPOOL_AC_LP: Acyl-CoAs pool | 0.002751 lauroyl-CoA + 0.001834 myristoyl-CoA + 0.17423 palmitoyl-CoA + 0.038514 stearoyl-CoA + 0.472255 oleoyl-CoA + 0.182483 linoleoyl-CoA + 0.078933 palmitoleoyl-CoA <=> 0.951 acyl-CoA | lipid particle | - | - | -
xPOOL_AC_MM: Acyl-CoAs pool | 0.472255 oleoyl-CoA + 0.002751 lauroyl-CoA + 0.001834 myristoyl-CoA + 0.17423 palmitoyl-CoA + 0.038514 stearoyl-CoA + 0.182483 linoleoyl-CoA + 0.078933 palmitoleoyl-CoA <=> 0.951 acyl-CoA | mitochondrial membrane | - | - | -
xPOOL_FA_EM: Fatty acids pool | 0.003 laurate + 0.002 myristate + 0.19 palmitate + 0.042 stearate + 0.515 oleate + 0.199 linoleate <=> 0.951 fatty acid | endosomal membrane | - | - | -
xPOOL_FA_EN: Fatty acids pool | 0.515 oleate + 0.19 palmitate + 0.042 stearate + 0.003 laurate + 0.002 myristate + 0.199 linoleate <=> 0.951 fatty acid | endosome | - | - | -
xPOOL_FA_LP: Fatty acids pool | 0.003 laurate + 0.002 myristate + 0.19 palmitate + 0.042 stearate + 0.515 oleate + 0.199 linoleate <=> 0.951 fatty acid | lipid particle | - | - | -
xLIPID: Lipids pool | 21.176 ergosterol [cytoplasm] + 0.1 ergosteryl palmitoleate [lipid particle] + 0.305 ergosteryl oleate [lipid particle] + 1.967 phosphatidyl-L-serine [endosomal membrane] + 12.51 triglyceride [lipid particle] + 3.152 fatty acid [lipid particle] + 3.6 1-phosphatidyl-1D-myo-inositol [endosomal membrane] + 0.842 cardiolipin [mitochondrial membrane] + 10.101 phosphatidylethanolamine [lipid particle] + 14.24 phosphatidylcholine [lipid particle] + 3.399 phosphatidate [lipid particle] => 1000 lipids [cytoplasm] | several | - | - | -
xPOOL_FA_MI: Fatty acids pool | 0.003 laurate + 0.002 myristate + 0.19 palmitate + 0.042 stearate + 0.515 oleate + 0.199 linoleate <=> 0.951 fatty acid | mitochondria | - | - | -
xPOOL_FA_MM: Fatty acids pool | 0.19 palmitate + 0.042 stearate + 0.003 laurate + 0.002 myristate + 0.515 oleate + 0.199 linoleate <=> 0.951 fatty acid | mitochondrial membrane | - | - | -
Boundary reactions, cytoplasm, leaves the system: biomass.